A KEGG organism pathway
Organism: Klebsiella michiganensis HKOPL1 (Prokaryotes > Bacteria > Enterobacteria > Klebsiella)
Genes are placed on KEGG's reference pathway by orthology. The organism may not use every step.

Reaction sequence 1
1. D-Glucose 1-phosphate => dTDP-glucose. dTTP + D-Glucose 1-phosphate <=> Diphosphate + dTDP-glucose (R02328, EC 2.7.7.24). Catalysed by glucose-1-phosphate thymidylyltransferase: J415_12455.
2. dTDP-glucose => dTDP-4-oxo-6-deoxy-D-glucose. dTDP-glucose <=> dTDP-4-oxo-6-deoxy-D-glucose + H2O (R06513, EC 4.2.1.46). Catalysed by dTDP-glucose 4,6-dehydratase: J415_12450.
3. dTDP-4-oxo-6-deoxy-D-glucose <=> dTDP-4-dehydro-beta-L-rhamnose (R06514, EC 5.1.3.13). Catalysed by dTDP-4-dehydrorhamnose 3,5-epimerase: J415_12465.
4. dTDP-4-dehydro-beta-L-rhamnose => dTDP-L-rhamnose. dTDP-L-rhamnose + NADP+ <=> dTDP-4-dehydro-beta-L-rhamnose + NADPH + H+ (R02777, EC 1.1.1.133). Catalysed by dTDP-4-dehydrorhamnose reductase: J415_12460.

This pathway is Polyketide sugar unit biosynthesis - Klebsiella michiganensis HKOPL1.
KEGG pathway koy00523
Class: Metabolism > Metabolism of terpenoids and polyketides

Modules complete in this genome
  dTDP-L-Rha biosynthesis, Glc-1P => dTDP-L-Rha (M00793)
